Lactobacillus plantarum strain ATCC 8014 (Tjmoutinho/Lactobacillus): Vitamin B6 metabolism
Organism: Lactiplantibacillus plantarum
7 reactions and 4 genes.
The model file names no subsystems; reactions are grouped by the subsystem or pathway that their identifiers have in BiGG, VMH, KEGG or MetaCyc, so a group may be only a fragment of its pathway.

- H2O + NAD + D-Erythrose4-phosphate -> NADH + 2 H+ + 4-Phosphoerythronate in the cytosol. D-erythrose 4-phosphate:NAD+ oxidoreductase (EC 1.2.1.72), encoded by 1590_._619_._peg_._690.
- ATP + Pyridoxal <-> ADP + Pyridoxal phosphate + H+ in the cytosol. ATP:pyridoxal 5'-phosphotransferase (EC 2.7.1.35), encoded by 1590_._619_._peg_._491.
- H2O + 4-(Phosphonooxy)-threonine -> Phosphate + 4-Hydroxy-L-threonine in the cytosol. O-Phospho-4-hydroxy-L-threonine phospho-lyase (adding water) (EC 4.2.3.1), encoded by 1590_._619_._peg_._2346.
- ATP + Pyridoxol <-> ADP + H+ + Pyridoxine phosphate in the cytosol. ATP:pyridoxine 5'-phosphotransferase (EC 2.7.1.-, 2.7.1.35), encoded by 1590_._619_._peg_._491.
- ATP + PM <-> ADP + H+ + Pyridoxamine phosphate in the cytosol. ATP:pyridoxal 5'-phosphotransferase (EC 2.7.1.35), encoded by 1590_._619_._peg_._491.
- 2-Oxoglutarate + 4-(Phosphonooxy)-threonine <-> L-Glutamate + 2-Oxo-3-hydroxy-4-phosphobutanoate in the cytosol. O-Phospho-4-hydroxy-L-threonine:2-oxoglutarate aminotransferase (EC 2.6.1.52), encoded by 1590_._619_._peg_._198.
- L-Glutamine + Glyceraldehyde3-phosphate + D-Ribulose5-phosphate -> 3 H2O + Phosphate + Pyridoxal phosphate + L-Glutamate + H+ in the cytosol. Pyridoxal 5-phosphate synthase, no gene assigned.

Genes: 1590_._619_._peg_._690, 1590_._619_._peg_._491, 1590_._619_._peg_._2346, 1590_._619_._peg_._198